One subsystem of allOutput (diCenzo-GC/S_meliloti_pSymA_swapping), a genome-scale metabolic model of an organism or community that the file does not name: 19 reactions and 20 genes.
The model file names no subsystems; reactions are grouped by the subsystem or pathway that their identifiers have in BiGG, VMH, KEGG or MetaCyc, so a group may be only a fragment of its pathway.

1. L-Aspartate:2-oxoglutarate aminotransferase, EC 2.6.1.57, 2.6.1.78
   Oxaloacetate + Pretyrosine <-> Prephenate + L-Aspartate  (cytosol)
   Genes: Annotated_BL225C.CDS.7813 or Annotated_BL225C.CDS.9625 or Annotated_BL225C.CDS.11992

2. Prephenate hydro-lyase (decarboxylating), EC 4.2.1.51, 4.2.1.91
   H+ + Prephenate -> H2O + CO2 + Phenylpyruvate  (cytosol)
   Genes: Annotated_BL225C.CDS.10465

3. Prephenate:NAD+ oxidoreductase(decarboxylating), EC 1.3.1.12
   NAD + Prephenate -> NADH + CO2 + p-hydroxyphenylpyruvate  (cytosol)
   Genes: Annotated_BL225C.CDS.9624

4. Prephenate:NADP+ oxidoreductase(decarboxylating), EC 1.3.1.13
   NADP + Prephenate -> NADPH + CO2 + p-hydroxyphenylpyruvate  (cytosol)
   Genes: Annotated_BL225C.CDS.9624

5. Phosphoenolpyruvate:D-erythrose-4-phosphate, EC 2.5.1.54, 4.1.2.15
   H2O + Phosphoenolpyruvate + D-Erythrose4-phosphate -> H+ + Phosphate + DAHP  (cytosol)
   Genes: Annotated_BL225C.CDS.8738

6. 2-Dehydro-3-deoxy-D-arabino-heptonate 7-phosphate phosphate-lyase, EC 4.2.3.4
   DAHP -> H+ + Phosphate + 5-Dehydroquinate  (cytosol)
   Genes: Annotated_BL225C.CDS.9640

7. 3-Dehydroquinate hydro-lyase, EC 4.2.1.10
   5-Dehydroquinate -> H2O + 3-Dehydroshikimate  (cytosol)
   Genes: Annotated_BL225C.CDS.8086

8. Shikimate:NADP+ 5-oxidoreductase, EC 1.1.1.25, 1.1.1.282
   NADP + Shikimate <-> NADPH + H+ + 3-Dehydroshikimate  (cytosol)
   Genes: Annotated_BL225C.CDS.10245 or Annotated_BL225C.CDS.13336

9. ATP:shikimate 3-phosphotransferase, EC 2.7.1.71
   ATP + Shikimate <-> ADP + 3-phosphoshikimate  (cytosol)
   Genes: Annotated_BL225C.CDS.9641

10. Phosphoenolpyruvate:3-phosphoshikimate, EC 2.5.1.19
   Phosphoenolpyruvate + 3-phosphoshikimate -> H+ + Phosphate + 5-O--1-Carboxyvinyl-3-phosphoshikimate  (cytosol)
   Genes: Annotated_BL225C.CDS.10494

11. 5-O-(1-Carboxyvinyl)-3-phosphoshikimate phosphate-lyase, EC 4.2.3.5
   5-O--1-Carboxyvinyl-3-phosphoshikimate -> H+ + Phosphate + Chorismate  (cytosol)
   Genes: Annotated_BL225C.CDS.7658

12. Chorismate pyruvatemutase, EC 5.4.99.5
   Chorismate -> Prephenate  (cytosol)
   Genes: Annotated_BL225C.CDS.10148

13. Chorismate pyruvate-lyase (amino-accepting), EC 4.1.3.27
   NH3 + Chorismate -> H2O + H+ + Pyruvate + Anthranilate  (cytosol)
   Genes: Annotated_BL225C.CDS.9343 and Annotated_BL225C.CDS.9343

14. N-(5-Phospho-D-ribosyl)anthranilate:pyrophosphate, EC 2.4.2.18
   PRPP + Anthranilate -> PPi + N-5-phosphoribosyl-anthranilate  (cytosol)
   Genes: Annotated_BL225C.CDS.8546

15. N-(5-Phospho-beta-D-ribosyl)anthranilate ketol-isomerase, EC 5.3.1.24
   N-5-phosphoribosyl-anthranilate <-> 1-(2-carboxyphenylamino)-1-deoxyribulose 5-phosphate  (cytosol)
   Genes: Annotated_BL225C.CDS.10268

16. 1-(2-Carboxyphenylamino)-1-deoxy-D-ribulose-5-phosphate, EC 4.1.1.48
   H+ + 1-(2-carboxyphenylamino)-1-deoxyribulose 5-phosphate -> H2O + CO2 + Indoleglycerol phosphate  (cytosol)
   Genes: Annotated_BL225C.CDS.8547

17. (1S,2R)-1-C-(indol-3-yl)glycerol 3-phosphate, EC 4.1.2.8, 4.2.1.20
   Indoleglycerol phosphate <-> Glyceraldehyde3-phosphate + indol  (cytosol)
   Genes: Annotated_BL225C.CDS.10270 and Annotated_BL225C.CDS.10269

18. L-Serine hydro-lyase (adding indoleglycerol-phosphate), EC 4.2.1.122, 4.2.1.20
   L-Serine + indol -> H2O + L-Tryptophan  (cytosol)
   Genes: Annotated_BL225C.CDS.10270 and Annotated_BL225C.CDS.10269

19. Chorismate pyruvate-lyase (amino-accepting), EC 4.1.3.27
   L-Glutamine + Chorismate -> H+ + Pyruvate + L-Glutamate + Anthranilate  (cytosol)
   Genes: Annotated_BL225C.CDS.9343 and Annotated_BL225C.CDS.9343

Subsystem: Phenylalanine, tyrosine and tryptophan biosynthesis